One subsystem of Genome-scale metabolic model of Lipomyces starkeyi (LabFisUFV/lista-GEM), a genome-scale metabolic model of an organism or community that the file does not name: 8 reactions and 4 genes.

1. 4-hydroxy-L-threonine synthase, EC 4.2.3.1
   4-(phosphonooxy)-L-threonine + H2O -> 4-hydroxy-L-threonine + phosphate  (cytoplasm)
   Genes: ODQ70948.1
   Note: Included by getModelFromHomology

2. phosphoserine transaminase, EC 2.6.1.52
   3-phospho-hydroxypyruvate + L-glutamate -> 2-oxoglutarate + 3-phospho-serine  (cytoplasm)
   Genes: ODQ72647.1
   Note: Included by getModelFromHomology

3. pyridoxamine 5'-phosphate oxidase, EC 1.4.3.5
   H2O + oxygen + pyridoxamine 5'-phosphate -> ammonium + hydrogen peroxide + pyridoxal 5'-phosphate  (cytoplasm)
   Genes: ODQ75425.1
   Note: Included by getModelFromHomology

4. pyridoxine 5'-phosphate oxidase, EC 1.4.3.5
   oxygen + pyridoxine 5'-phosphate <-> hydrogen peroxide + pyridoxal 5'-phosphate  (cytoplasm)
   Genes: ODQ75425.1
   Note: Included by getModelFromHomology

5. pyridoxine oxidase, EC 1.4.3.5
   oxygen + pyridoxine -> hydrogen peroxide + pyridoxal  (cytoplasm)
   Genes: ODQ75425.1
   Note: Included by getModelFromHomology

6. pyridoxal oxidase, EC 1.4.3.5
   ammonium + 2 H2O + 0.5 oxygen + pyridoxal -> 2 hydrogen peroxide + pyridoxamine  (cytoplasm)
   Genes: ODQ75425.1
   Note: Included by getModelFromHomology

7. threonine synthase, EC 4.2.3.1
   H2O + O-phospho-L-homoserine -> L-threonine + phosphate  (cytoplasm)
   Genes: ODQ70948.1
   Note: Included by getModelFromHomology

8. pyridoxine kinase, EC 2.7.1.35
   ATP + pyridoxine -> ADP + H+ + pyridoxine 5'-phosphate  (cytoplasm)
   Genes: ODQ75807.1
   Note: Included by getModelFromHomology

Genes: ODQ70948.1, ODQ72647.1, ODQ75425.1, ODQ75807.1

Subsystem: Vitamin B6 metabolism